Cardiolipin Biosynthesis CL(22:5(4Z,7Z,10Z,13Z,16Z)/18:2(9Z,12Z)/16:1(9Z)/18:4(6Z,9Z,12Z,15Z)) (SMP0325288)

Organism: Mus musculus
Category: Metabolite Pathway / Metabolic

Description:
Cardiolipin (CL) is an important component of the inner mitochondrial membrane where it constitutes about 20% of the total lipid composition. It is essential for the optimal function of numerous enzymes that are involved in mitochondrial energy metabolism (Wikipedia). Cardiolipin biosynthesis occurs mainly in the mitochondria, but there also exists an alternative synthesis route for CDP-diacylglycerol that takes place in the endoplasmic reticulum. This second route may supplement this pathway. All membrane-localized enzymes are coloured dark green in the image. First, dihydroxyacetone phosphate (or glycerone phosphate) from glycolysis is used by the cytosolic enzyme glycerol-3-phosphate dehydrogenase [NAD(+)] to synthesize sn-glycerol 3-phosphate. Second, the mitochondrial outer membrane enzyme glycerol-3-phosphate acyltransferase esterifies an acyl-group to the sn-1 position of sn-glycerol 3-phosphate to form 1-acyl-sn-glycerol 3-phosphate (lysophosphatidic acid or LPA). Third, the enzyme 1-acyl-sn-glycerol-3-phosphate acyltransferase converts LPA into phosphatidic acid (PA or 1,2-diacyl-sn-glycerol 3-phosphate) by esterifying an acyl-group to the sn-2 position of the glycerol backbone. PA is then transferred to the inner mitochondrial membrane to continue cardiolipin synthesis. Fourth, magnesium-dependent phosphatidate cytidylyltransferase catalyzes the conversion of PA into CDP-diacylglycerol. Fifth, CDP-diacylglycerol--glycerol-3-phosphate 3-phosphatidyltransferase synthesizes phosphatidylglycerophosphate (PGP). Sixth, phosphatidylglycerophosphatase and protein-tyrosine phosphatase dephosphorylates PGP to form phosphatidylglycerol (PG). Last, cardiolipin synthase catalyzes the synthesis of cardiolipin by transferring a phosphatidyl group from a second CDP-diacylglycerol to PG. It requires a divalent metal cation cofactor.

Reactions among these elements:
1. Dihydroxyacetone phosphate + NADH => Glycerol 3-phosphate + NAD; enzyme: Glycerol-3-phosphate dehydrogenase [NAD(+)], cytoplasmic (Gpd1)
2. Osbondoyl-CoA + Glycerol 3-phosphate => Coenzyme A + LysoPA(22:5(4Z,7Z,10Z,13Z,16Z)/0:0); enzyme: Glycerol-3-phosphate acyltransferase (Gpam)
3. LysoPA(22:5(4Z,7Z,10Z,13Z,16Z)/0:0) + Linoleoyl-CoA => PA(22:5(4Z,7Z,10Z,13Z,16Z)/18:2(9Z,12Z)) + Coenzyme A; enzyme: 1-Acyl-sn-glycerol-3-phosphate acyltransferase epsilon (Agpat5)
4. Cytidine triphosphate + PA(22:5(4Z,7Z,10Z,13Z,16Z)/18:2(9Z,12Z)) => Pyrophosphate + CDP-DG(22:5(4Z,7Z,10Z,13Z,16Z)/18:2(9Z,12Z)); enzyme: Phosphatidate cytidylyltransferase 2 (Cds2)
5. CDP-DG(22:5(4Z,7Z,10Z,13Z,16Z)/18:2(9Z,12Z)) + Glycerol 3-phosphate => PGP(22:5(4Z,7Z,10Z,13Z,16Z)/18:2(9Z,12Z)) + Cytidine monophosphate; enzyme: CDP-diacylglycerol--glycerol-3-phosphate 3-phosphatidyltransferase, mitochondrial (Pgs1)

Proteins:
Glycerol-3-phosphate dehydrogenase [NAD(+)], cytoplasmic (Gpd1, P13707); Glycerol-3-phosphate dehydrogenase [NAD(+)], cytoplasmic (Gpd1, Q5DTS5); 1-Acyl-sn-glycerol-3-phosphate acyltransferase epsilon (Agpat5, Q9D1E8); 1-acyl-sn-glycerol-3-phosphate acyltransferase epsilon (Agpat5, Q8CGN6); Phosphatidate cytidylyltransferase 2 (Cds2, Q99L43); Phosphatidate cytidylyltransferase 2 (Cds2, Q6NSU1); CDP-diacylglycerol--glycerol-3-phosphate 3-phosphatidyltransferase, mitochondrial (Pgs1, Q8BHF7); CDP-diacylglycerol--glycerol-3-phosphate 3-phosphatidyltransferase, mitochondrial (Pgs1, Q8R4R7); Phosphatidylglycerophosphatase and protein-tyrosine phosphatase 1 (Ptpmt1, Q66GT5); Phosphatidylglycerophosphatase and protein-tyrosine phosphatase 1 (Ptpmt1, Q9D622); Glycerol-3-phosphate acyltransferase; Cardiolipin synthase

Genes in the diagram:
Gpam, Crls1

Metabolites:
CDP-DG(22:5(4Z,7Z,10Z,13Z,16Z)/18:2(9Z,12Z)); Coenzyme A; Cytidine monophosphate; Cytidine triphosphate; Dihydroxyacetone phosphate; Glycerol 3-phosphate; Hydrogen Ion; Linoleoyl-CoA; LysoPA(22:5(4Z,7Z,10Z,13Z,16Z)/0:0); NAD; NADH; Osbondoyl-CoA; PA(22:5(4Z,7Z,10Z,13Z,16Z)/18:2(9Z,12Z)); PG(16:0/16:0); PGP(22:5(4Z,7Z,10Z,13Z,16Z)/18:2(9Z,12Z)); Phosphate; Pyrophosphate; Water

References:
PMID 3027100, PMID 3755721, PMID 3015943, PMID 1721057, PMID 16682971, PMID 16141072